One subsystem of Path2Models BMID000000141125, a genome-scale metabolic model of Haliscomenobacter hydrossis (strain ATCC 27775 / DSM 1100 / LMG 10767 / O): 27 reactions and 23 genes.
The model assigns no subsystems; reactions are grouped by the KEGG pathway of their KEGG reaction, so a group may be only a fragment of its pathway. Arrows are two-way because the pipeline did not curate directions.

reaction | equation | compartment | EC | gene rule | PMID
dihydrofolate:NAD+ oxidoreductase | H(+) + NADH(2-) + folate <=> dihydrofolate(2-) + NAD(+) | intracellular | 1.5.1.3 | Halhy_3552 | -
5,6,7,8-tetrahydrofolate:NAD+ oxidoreductase | H(+) + NADH(2-) + dihydrofolate(2-) <=> (6S)-5,6,7,8-tetrahydrofolate + NAD(+) | intracellular | 1.5.1.3 | Halhy_3552 | -
5,6,7,8-tetrahydrofolate:NAD+ oxidoreductase | 2 H(+) + 2 NADH(2-) + folate <=> (6S)-5,6,7,8-tetrahydrofolate + 2 NAD(+) | intracellular | 1.5.1.3 | Halhy_3552 | -
5,6,7,8-tetrahydrofolate:NADP+ oxidoreductase | H(+) + dihydrofolate(2-) + NADPH <=> NADP(+) + (6S)-5,6,7,8-tetrahydrofolate | intracellular | 1.5.1.3 | Halhy_3552 or MetaCyc_GI21_3584_MONOMER | -
dihydrofolate:NADP+ oxidoreductase | H(+) + NADPH + folate <=> dihydrofolate(2-) + NADP(+) | intracellular | 1.5.1.3 | Halhy_3552 | -
7,8-dihydropteroate:L-glutamate ligase (ADP-forming) | H(+) + dihydrofolate(2-) + ADP + phosphate <=> ATP + L-glutamate + 7,8-dihydropteroate | intracellular | 6.3.2.12, 6.3.2.17 | Halhy_5370 or MetaCyc_GI21_5419_MONOMER | -
2-amino-4-hydroxy-6-hydroxymethyl-7,8-dihydropteridine-diphosphate:4-aminobenzoate 2-amino-4-hydroxydihydropteridine-6-methenyltransferase | 2-Amino-4-hydroxy-6-hydroxymethyl-7,8-dihydropteridine diphosphate + 4-aminobenzoate <=> diphosphate(3-) + 7,8-dihydropteroate | intracellular | 2.5.1.15 | Halhy_4829 or MetaCyc_GI21_4874_MONOMER | -
2-amino-4-hydroxy-6-hydroxymethyl-7,8-dihydropteridine:4-aminobenzoate 2-amino-4-hydroxydihydropteridine-6-methenyltransferase | H2O + 7,8-dihydropteroate <=> 4-aminobenzoate + 2-amino-6-(hydroxymethyl)-7,8-dihydropteridin-4-ol | intracellular | 2.5.1.15 | Halhy_4829 | -
ATP:2-amino-4-hydroxy-6-hydroxymethyl-7,8-dihydropteridine 6'-pyrophosphotransferase | H(+) + 2-Amino-4-hydroxy-6-hydroxymethyl-7,8-dihydropteridine diphosphate + AMP <=> ATP + 2-amino-6-(hydroxymethyl)-7,8-dihydropteridin-4-ol | intracellular | 2.7.6.3 | Halhy_5125 or MetaCyc_GI21_5174_MONOMER | -
2-amino-4-hydroxy-6-(D-erythro-1,2,3-trihydroxypropyl)-7,8-dihydropteridine glycolaldehyde-lyase | 7,8-dihydroneopterin <=> glycolaldehyde + 2-amino-6-(hydroxymethyl)-7,8-dihydropteridin-4-ol | intracellular | 4.1.2.25 | Halhy_1844 or MetaCyc_GI21_1856_MONOMER | -
4-amino-4-deoxychorismate pyruvate-lyase | H(+) + pyruvate + 4-aminobenzoate <=> 4-amino-4-deoxychorismate(1-) | intracellular | 4.1.3.38 | MetaCyc_GI21_6236_MONOMER | -
chorismate:L-glutamine aminotransferase | chorismate(2-) + L-glutamine zwitterion <=> 4-amino-4-deoxychorismate(1-) + L-glutamate | intracellular | 2.6.1.85 | Halhy_1847 or MetaCyc_GI21_1859_MONOMER | -
Tetrahydrofolyl-[Glu](n):L-glutamate gamma-ligase (ADP-forming) | Tetrahydrofolyl-[Glu](n) + ATP + L-glutamate <=> Tetrahydrofolyl-[Glu](n) + ADP + phosphate | intracellular | 6.3.2.17 | Halhy_5370 | -
Tetrahydrofolate:L-glutamate gamma-ligase (ADP-forming) | ATP + (6S)-5,6,7,8-tetrahydrofolate + L-glutamate <=> a tetrahydrofolate-glutamate + ADP + phosphate | intracellular | 6.3.2.17 | Halhy_5370 | -
GTP 8,9-lyase (cyclic pyranopterin monophosphate-forming) | H2O + GTP <=> diphosphate(3-) + cyclic pyranopterin monophosphate hydrate | intracellular | 4.1.99.18 | Halhy_1974 or Halhy_1976 | -
R09395 | cyclic pyranopterin monophosphate hydrate + 2 a sulfur acceptor <=> Molybdopterin | intracellular | - | Halhy_2124 or Halhy_4056 | -
R04638 | H2O + 7,8-dihydroneopterin 3'-triphosphate(4-) <=> H(+) + diphosphate(3-) + 7,8-dihydroneopterin 3'-phosphate(2-) | intracellular | 3.6.1.-, 3.6.1.n4 | - | -
R04621 | phosphate + 7,8-dihydroneopterin <=> 7,8-dihydroneopterin 3'-phosphate(2-) + H2O | intracellular | 3.6.1.- | - | -
5,6,7,8-tetrahydrofolate:NADP+ oxidoreductase | 2 H(+) + 2 NADPH + folate <=> 2 NADP(+) + (6S)-5,6,7,8-tetrahydrofolate | intracellular | 1.5.1.3 | Halhy_3552 | -
7-aminomethyl-7-carbaguanine:NADP+ oxidoreductase | 3 H(+) + 7-cyano-7-deazaguanine + 2 NADPH <=> 7-ammoniomethyl-7-deazaguanine + 2 NADP(+) | intracellular | 1.7.1.13 | - | -
GTP 8,9-hydrolase | H(+) + H2O + GTP <=> Formamidopyrimidine nucleoside triphosphate | intracellular | 3.5.4.16 | Halhy_0838 | -
formamidopyrimidine nucleoside triphosphate amidohydrolase | H2O + Formamidopyrimidine nucleoside triphosphate <=> 2 H(+) + formate + triaminopyrimidine triphosphate | intracellular | 3.5.4.16 | Halhy_0838 | -
2,5-Diaminopyrimidine nucleoside triphosphate mutase | H(+) + triaminopyrimidine triphosphate <=> 2,5-Diamino-6-(5'-triphosphoryl-3',4'-trihydroxy-2'-oxopentyl)- amino-4-oxopyrimidine | intracellular | 3.5.4.16 | Halhy_0838 | -
2-Amino-4-hydroxy-6-(erythro-1,2,3-trihydroxypropyl) dihydropteridine triphosphate hydrolase | H(+) + H2O + 7,8-dihydroneopterin 3'-triphosphate(4-) <=> 2,5-Diamino-6-(5'-triphosphoryl-3',4'-trihydroxy-2'-oxopentyl)- amino-4-oxopyrimidine | intracellular | 3.5.4.16 | Halhy_0838 | -
2-Amino-4-hydroxy-6-(erythro-1,2,3-trihydroxypropyl) dihydropteridine triphosphate phosphohydrolase (alkaline optimum) | 3 H2O + 7,8-dihydroneopterin 3'-triphosphate(4-) <=> 2 H(+) + 3 phosphate + 7,8-dihydroneopterin | intracellular | 3.1.3.1 | Halhy_0175 or Halhy_0457 or Halhy_1184 or Halhy_4227 | -
2-amino-4-hydroxy-6-(erythro-1,2,3-trihydroxypropyl) dihydropteridine triphosphate lyase | H(+) + triphosphate(4-) + 6-pyruvoyl-5,6,7,8-tetrahydropterin <=> H(+) + 7,8-dihydroneopterin 3'-triphosphate(4-) | intracellular | 4.2.3.12 | Halhy_4852 | -
7,8-dihydroneopterin 3'-triphosphate acetaldehyde-lyase (6-carboxy-5,6,7,8-tetrahydropterin and triphosphate-forming) | H(+) + H2O + 7,8-dihydroneopterin 3'-triphosphate(4-) <=> 2 H(+) + 6-carboxy-5,6,7,8-tetrahydropterin + triphosphate(4-) + acetaldehyde | intracellular | 4.1.2.50 | Halhy_4852 | -

Genes: Halhy_3552, MetaCyc_GI21_3584_MONOMER, Halhy_1847, MetaCyc_GI21_1859_MONOMER, Halhy_5370, MetaCyc_GI21_5419_MONOMER, Halhy_4829, MetaCyc_GI21_4874_MONOMER, Halhy_5125, MetaCyc_GI21_5174_MONOMER, Halhy_1844, MetaCyc_GI21_1856_MONOMER, Halhy_0838, Halhy_0175, Halhy_0457, Halhy_1184, Halhy_4227, Halhy_4852, Halhy_1974, Halhy_1976, Halhy_2124, Halhy_4056, MetaCyc_GI21_6236_MONOMER

Subsystem: Folate biosynthesis